One subsystem of filtered-Reactions.tbl (DriesClose/Validation-PaRMMoSaHN), a genome-scale metabolic model of an organism or community that the file does not name: 4 reactions and 6 genes.

1. Propane-1,2-diol:NADP+ oxidoreductase, EC 1.1.1.55
   NADP + 1,2-Propanediol <-> H+ + NADPH + L-Lactaldehyde  (cytosol)
   Genes: KDHFCO_10325

2. Propane-1,2-diol:NAD+ 1-oxidoreductase, EC 1.1.1.21, 1.1.1.139
   NADP + (2S)-propane-1,2-diol <-> H+ + NADPH + L-Lactaldehyde  (cytosol)
   Genes: KDHFCO_01455 or KDHFCO_01865 or KDHFCO_06540 or KDHFCO_10325 or KDHFCO_10675

3. Propane-1,2-diol:NAD+ 1-oxidoreductase, EC 1.1.1.21, 1.1.1.139
   NADP + 1,2-Propanediol <-> H+ + NADPH + Lactaldehyde  (cytosol)
   Genes: KDHFCO_01455 or KDHFCO_01865 or KDHFCO_06540 or KDHFCO_10325 or KDHFCO_10675

4. propanal:NAD+ oxidoreductase (CoA-acylating), EC 1.2.1.87
   NAD + CoA + Propanal <-> H+ + NADH + Propionyl-CoA  (cytosol)
   Genes: KDHFCO_12640

Subsystem: 1,2-propanediol biosynthesis from lactate (engineered)